AGORA2 Escherichia coli KTE98: Methionine and cysteine metabolism
Organism: Escherichia coli KTE98
30 reactions and 43 genes.

1. homoserine O-succinyltransferase (HSST), EC 2.3.1.46
   L-homoserine + Succinyl-CoA → Coenzyme A + O-Succinyl-L-homoserine  (cytosol)
   Genes: 1182698.3.3.peg

2. O-succinylhomoserine lyase reversible (SHSL1r), EC 4.2.99.9
   L-cysteine + O-Succinyl-L-homoserine ⇌ L-cystathionine + proton + Succinate  (cytosol)
   Genes: WP_001572159.1 or A1WI_RS19320

3. cystathionine b-lyase (CYSTL), EC 4.4.1.8
   L-cystathionine + Water → L-homocysteine + Ammonium + Pyruvate  (cytosol)
   Genes: 1182698.3.2009_18.peg or 1182698.3.2825_18.peg or 1182698.3.2826_18.peg

4. Adenosylhomocysteinase (AHC), EC 3.3.1.1
   S-Adenosyl-L-homocysteine + Water ⇌ Adenosine + L-homocysteine  (cytosol)
   Genes: WP_000997111.1 or A1WI_RS18555

5. Cystathionine Beta-Synthase (CYSTS), EC 4.2.1.22
   L-homocysteine + L-serine → L-cystathionine + Water  (cytosol)
   Genes: 1182698.3.2719_7.peg or 1182698.3.2726_5.peg

6. Methionine Synthase (METS), EC 2.1.1.13
   5-Methyltetrahydrofolate + L-homocysteine → proton + L-methionine + 5,6,7,8-Tetrahydrofolate  (cytosol)
   Genes: 1182698.3.8.peg

7. Methionine Adenosyltransferase (METAT), EC 2.5.1.6
   ATP + Water + L-methionine → S-Adenosyl-L-methionine + hydrogenphosphate + Diphosphate  (cytosol)
   Genes: A1WI_RS13610

8. Methyltransferase (5MTHCYST), EC 2.1.1.-
   5 Methyltetrahydropteroyltri L glutamate + S-Adenosyl-L-homocysteine + proton ⇌ S-Adenosyl-L-methionine + Tetrahydropteroyltri L glutamate  (cytosol)
   Genes: A1WI_RS18515

9. S-adenosyl-L-methionine:(S)-coclaurine-N-methyltransferase (AMETCMT)
   S-Adenosyl-L-methionine + (S)-Coclaurine ⇌ S-Adenosyl-L-homocysteine + proton + (S)-N-Methylcoclaurine  (cytosol)
   Genes: WP_001286535.1 or A1WI_RS06700

10. S-adenosylhomocysteine nucleosidase reversible (AHCYSNS_r), EC 3.2.2.9
   S-Adenosyl-L-homocysteine + Water ⇌ Adenine + S-Ribosyl-L-homocysteine  (cytosol)
   Genes: A1WI_RS20590 and A1WI_RS20590

11. S-ribosylhomocysteine cleavage enzyme (RHCCE), EC 4.4.1.21
   S-Ribosyl-L-homocysteine → 4,5-dihydroxy-2,3-pentanedione + L-homocysteine  (cytosol)
   Genes: WP_001130208.1 or A1WI_RS12160

12. 5 methyltetrahydropteroyltriglutamate homocysteine S methyltransferase (MTHPTGHM), EC 2.1.1.14
   5 Methyltetrahydropteroyltri L glutamate + L-homocysteine → L-methionine + Tetrahydropteroyltri L glutamate  (cytosol)
   Genes: 1182698.3.1114_18.peg

13. methionine g lyase (METGL), EC 4.4.1.11
   Water + L-methionine → 2-Oxobutanoate + Methanethiol + Ammonium  (cytosol)
   Genes: A1WI_RS04470

14. O-succinylhomoserine lyase (elimination), reversible (SHSL4r), EC 4.2.99.9
   Water + O-Succinyl-L-homoserine ⇌ 2-Oxobutanoate + proton + Ammonium + Succinate  (cytosol)
   Genes: A1WI_RS19320 or WP_001572159.1

15. L-methionine methanethiol-lyase (METML)
   L-methionine ⇌ 2-Aminobut-2-enoate + Methanethiol  (cytosol)
   Genes: A1WI_RS04470

16. L-methionine-S-oxide reductase, reversible (METSOXR1r), EC 1.8.4.13, 1.8.4.14
   L-Methionine Sulfoxide + Reduced thioredoxin ⇌ Water + L-methionine + Oxidized thioredoxin  (cytosol)
   Genes: A1WI_RS22430

17. cysteine synthase (Thiosulfate) (CYSS3r), EC 2.5.1.47
   O-Acetyl-L-serine + Reduced thioredoxin + thiosulfate(2-) ⇌ Acetate + L-cysteine + proton + Sulfite + Oxidized thioredoxin  (cytosol)
   Genes: A1WI_RS10875

18. Cysteine Desulfhydrase (CYSDS), EC 4.4.1.1
   L-cysteine + Water → Hydrogen sulfide + Ammonium + Pyruvate  (cytosol)
   Genes: A1WI_RS14235 or WP_001530871.1

19. cysteine synthase (CYSS), EC 2.5.1.47
   O-Acetyl-L-serine + Hydrogen sulfide → Acetate + L-cysteine + proton  (cytosol)
   Genes: 1182698.3.2719_7.peg or 1182698.3.2726_5.peg

20. Cysteine Transaminase (CYSTA), EC 2.6.1.1, 2.6.1.3
   2-Oxoglutarate + L-cysteine ⇌ L-glutamate + 3-mercaptopyruvate  (cytosol)
   Genes: WP_000612056.1

21. 2-keto-4-methylthiobutyrate transamination (UNK3), EC 2.6.1.5, 2.6.1.57
   2-keto-4-methylthiobutyrate + L-glutamate → 2-Oxoglutarate + L-methionine  (cytosol)
   Genes: A1WI_RS02050

22. 3-Mercaptopyruvate:Cyanide Sulfurtransferase (HMR_6515), EC 2.8.1.2
   3-mercaptopyruvate + Sulfite → Pyruvate + thiosulfate(2-)  (cytosol)
   Genes: WP_000951213.1 or A1WI_RS02830

23. 3-sulfolactate bisulfite-lyase (SLBSL)
   3-Sulfolactate ⇌ proton + Pyruvate + Sulfite  (cytosol)
   Genes: A1WI_RS05805 or WP_001237796.1

24. 3-Mercaptolactate:NAD+ Oxidoreductase (MCLOR), EC 1.1.1.27
   3-Mercaptolactate + Nicotinamide adenine dinucleotide ⇌ proton + 3-mercaptopyruvate + Nicotinamide adenine dinucleotide - reduced  (cytosol)
   Genes: A1WI_RS17265

25. 3-Mercaptopyruvate Sulfurtransferase (MCPST), EC 2.8.1.2
   hydrogen cyanide + 3-mercaptopyruvate → proton + Pyruvate + thiocyanate  (cytosol)
   Genes: A1WI_RS02830 or WP_000951213.1

26. O-Acetyl-L-homoserine succinate-lyase (adding cysteine) (METB1), EC 2.5.1.48
   O-Acetyl-L-homoserine + L-cysteine → Acetate + L-cystathionine + proton  (cytosol)
   Genes: 1182698.3.941.peg

27. S-adenosyl-L-methionine:S-adenosyl-L-methionine 3-amino-3-carboxypropyltransferase (AMTH3A3CPT)
   3 S-Adenosyl-L-methionine ⇌ 3 5-Methylthioadenosine + 4 proton + Nicotianamine  (cytosol)
   Genes: A1WI_RS10875

28. RE3009C
   Phosphoadenosine phosphosulfate + Reduced thioredoxin → 2 proton + adenosine 3,5-bismonophosphate(4-) + Sulfite + Oxidized thioredoxin  (cytosol)
   Genes: (A1WI_RS12560 and unknown gene) or (WP_000213028.1 or WP_000526500.1 or WP_000534659.1)

29. Serine acetyltransferase (EC 2.3.1.30) (SERATi)
   Acetyl-CoA + L-serine → O-Acetyl-L-serine + Coenzyme A  (cytosol)
   Genes: 1182698.3.1356_1.peg or 1182698.3.4909_4.peg

30. L-Serine Ammonia-Lyase Ec:4.3.1.17 (r0060)
   L-serine → Ammonium + Pyruvate  (cytosol)
   Genes: (WP_000622107.1 or WP_000624289.1) or ((A1WI_RS14795 or A1WI_RS12735 or A1WI_RS04975) and (A1WI_RS04975 or A1WI_RS12735 or A1WI_RS14795))